AGORA2 Bacillus cereus VD102: Glycine, serine, alanine, and threonine metabolism
Organism: Bacillus cereus VD102
22 reactions and 41 genes.

- L-aspartate + ATP -> 4-Phospho-L-aspartate + ADP in the cytosol. aspartate kinase, irreversible, encoded by 1053228.3.1169.peg or 1053228.3.3065.peg.
- L-Aspartate 4-semialdehyde + NADP+ + phosphate <-> 4-Phospho-L-aspartate + H+ + NADPH in the cytosol. aspartate-semialdehyde dehydrogenase (EC 1.2.1.11), encoded by 1053228.3.1168_2.peg or 1053228.3.2453_2.peg. MetaNetX MNXR832.
- Choline + NAD+ -> betaine aldehyde + H+ + NADH in the cytosol. choline dehydrogenase (EC 1.1.1.-, 1.1.1.1), encoded by IIK_RS11350 or WP_000645255.1 or WP_000437243.1 or IIK_RS20175 or IIK_RS09175 or WP_000644543.1 or WP_000546060.1 or IIK_RS02910 or WP_001158499.1 or IIK_RS12995. Rhea 33054; KEGG R08557; MetaNetX MNXR96697.
- Hydrogen sulfide + L-serine -> L-cysteine + H2O in the cytosol. L-Serine hydro-lyase (adding homocysteine), encoded by IIK_RS02900. MetaNetX MNXR35532.
- O2 + D-proline -> 1-pyrroline-2-carboxylate + Hydrogen peroxide + H+ in the cytosol. pro-D[c]:oxygen oxidoreductase (deaminating) (EC 1.4.3.3), encoded by IIK_RS10475. MetaNetX MNXR68756.
- L-serine + 5,6,7,8-Tetrahydrofolate <-> Glycine + H2O + 5,10-Methylenetetrahydrofolate in the cytosol. Glycine Hydroxymethyltransferase, Reversible (EC 2.1.2.1), encoded by 1053228.3.5034.peg. Rhea 15484; KEGG R00945; MetaNetX MNXR100142.
- Glycine + H+ + Lipoylprotein -> S-Aminomethyldihydrolipoylprotein + CO2 in the cytosol. glycine-cleavage complex (EC 1.4.4.2), encoded by IIK_RS03625 or IIK_RS03620. MetaNetX MNXR55549.
- S-Aminomethyldihydrolipoylprotein + 5,6,7,8-Tetrahydrofolate -> Dihydrolipolprotein + 5,10-Methylenetetrahydrofolate + Ammonium in the cytosol. glycine cleavage complex (EC 2.1.2.10), encoded by (IIK_RS03615 and IIK_RS26935) or (IIK_RS22865 or WP_000088580.1). MetaNetX MNXR82977.
- Dihydrolipolprotein + NAD+ -> H+ + Lipoylprotein + NADH in the cytosol. glycine-cleavage complex (EC 1.8.1.4), encoded by (IIK_RS26935 and unknown gene) or (IIK_RS03625 and IIK_RS26935 and IIK_RS03620). MetaNetX MNXR2572.
- Acetyl-CoA + Glycine -> L-2-amino-3-oxobutanoic acid + CoA in the cytosol. glycine C-acetyltransferase irreversible, encoded by 1053228.3.4232_4.peg.
- H+ + 3-hydroxypyruvate + NADH <-> D-glycerate + NAD+ in the cytosol. glycerate dehydrogenase (EC 1.1.1.29), encoded by (IIK_RS27355 or IIK_RS17040) or (IIK_RS27355 or IIK_RS17040) or (IIK_RS17040 or IIK_RS27355). MetaNetX MNXR2769.
- H+ + 3-hydroxypyruvate + NADPH <-> D-glycerate + NADP+ in the cytosol. Glycerate dehydrogenase (NADP) (EC 1.1.1.79, 1.1.1.81), encoded by (IIK_RS27355 or IIK_RS17040) or (IIK_RS27355 or IIK_RS17040). MetaNetX MNXR3016.
- L-homoserine + NAD+ <-> L-Aspartate 4-semialdehyde + H+ + NADH in the cytosol. homoserine dehydrogenase (NADH) (EC 1.1.1.3), encoded by 1053228.3.2309.peg or 1053228.3.2882.peg or 1053228.3.4944.peg. MetaNetX MNXR3044.
- L-homoserine + NADP+ <-> L-Aspartate 4-semialdehyde + H+ + NADPH in the cytosol. homoserine dehydrogenase (NADPH) (EC 1.1.1.3), encoded by 1053228.3.2309.peg or 1053228.3.2882.peg or 1053228.3.4944.peg. MetaNetX MNXR3045.
- ATP + L-homoserine -> ADP + H+ + O-phosphonato-L-homoserine(2-) in the cytosol. homoserine kinase (EC 2.7.1.39), encoded by 1053228.3.2880_6.peg. Rhea 13988; KEGG R01771; MetaNetX MNXR100737.
- H2O + O-phosphonato-L-homoserine(2-) -> phosphate + L-threonine in the cytosol. Threonine Synthase (EC 4.2.3.1), encoded by 1053228.3.2881.peg. KEGG R01466; MetaNetX MNXR104846.
- NAD+ + L-threonine -> L-2-amino-3-oxobutanoic acid + H+ + NADH in the cytosol. L-threonine dehydrogenase (EC 1.1.1.103), encoded by 1053228.3.4231.peg. MetaNetX MNXR69968.
- L-threonine -> 2-Oxobutanoate + Ammonium in the cytosol. L-Threonine Deaminase (EC 4.3.1.19), encoded by 1053228.3.2419_2.peg or 1053228.3.3028_3.peg. KEGG R00996; MetaNetX MNXR104714.
- 3-Phospho-D-glycerate + NAD+ <-> 3-phosphonatooxypyruvate(3-) + H+ + NADH in the cytosol. 3-Phospho-D-glycerateNAD+ 2-oxidoreductase (EC 1.1.1.95), encoded by 1053228.3.1691.peg. MetaNetX MNXR4184.
- 3-phosphonatooxypyruvate(3-) + L-glutamate -> 2-Oxoglutarate + O-Phospho-L-serine in the cytosol. Phosphoserine Transaminase (EC 2.6.1.52), encoded by 1053228.3.1690_2.peg. Rhea 14332; KEGG R04173; MetaNetX MNXR103225.
- H2O + O2 + Sarcosine -> formaldehyde + Glycine + Hydrogen peroxide in the cytosol. sarcosine oxidase (EC 1.5.3.1), encoded by unknown gene and (IIK_RS10460 or IIK_RS10455). MetaNetX MNXR4772.
- D-serine -> Ammonium + Pyruvate in the cytosol. d_Serine deaminase (EC 4.3.1.18), encoded by (IIK_RS15360 or IIK_RS28105) or WP_000675898.1. MetaNetX MNXR84189.